# Phospholipid Biosynthesis CL(14:0/16:0/14:0/18:1(9Z)) (SMP0001049, PW001033)

Organism: Escherichia coli
Category: Metabolite Pathway / Metabolic

## Steps
1. Dihydroxyacetone phosphate + Hydrogen Ion + NADPH => NADP + Glycerol 3-phosphate; catalyst: glycerol-3-phosphate dehydrogenase (aerobic) (gpsA); EC 1.1.1.94
2. CDP-DG(14:0/18:1(9Z)) + Glycerol 3-phosphate => Cytidine monophosphate + Hydrogen Ion + PGP(14:0/18:1(9Z)); catalyst: CDP-diacylglycerol--glycerol-3-phosphate 3-phosphatidyltransferase (pgsA); EC 2.7.8.5
3. Water + PGP(14:0/18:1(9Z)) => PG(14:0/18:1(9Z)) + Phosphate; catalyst: phosphatidylglycerophosphatase (pgpB, pgpA)
4. PG(14:0/18:1(9Z)) + PG(14:0/16:0) => Glycerol + CL(14:0/16:0/14:0/18:1(9Z)); catalyst: cardiolipin synthase (clsB, clsA); EC 2.7.8.-
5. acyl-[acp] + Glycerol 3-phosphate => a holo-[acyl-carrier protein] + LPA(14:0/0:0); catalyst: Glycerol-3-phosphate acyltransferase (plsB); EC 2.3.1.15
6. LPA(14:0/0:0) + acyl-[acp] => a holo-[acyl-carrier protein] + PA(14:0/16:0); catalyst: 1-acyl-sn-glycerol-3-phosphate acyltransferase (plsC); EC 2.3.1.51
7. Cytidine triphosphate + Hydrogen Ion + PA(14:0/16:0) => CDP-DG(14:0/16:0) + Pyrophosphate; catalyst: Phosphatidate cytidylyltransferase (cdsA)
8. L-Serine + CDP-DG(14:0/16:0) => Cytidine monophosphate + PS(14:0/16:0) + Hydrogen Ion; catalyst: CDP-diacylglycerol--serine O-phosphatidyltransferase (pssA)
9. PS(14:0/16:0) + Hydrogen Ion => PE(14:0/16:0) + Carbon dioxide; catalyst: Phosphatidylserine decarboxylase proenzyme (psd)
10. PG(14:0/18:1(9Z)) + PE(14:0/16:0) => Ethanolamine + CL(14:0/16:0/14:0/18:1(9Z)); catalyst: cardiolipin synthase c (clsC)
11. Palmityl-CoA + LPA(14:0/0:0) => Coenzyme A + PA(14:0/16:0); catalyst: 1-acyl-sn-glycerol-3-phosphate acyltransferase (plsC)
12. Tetradecanoyl-CoA + Glycerol 3-phosphate => Coenzyme A + LPA(14:0/0:0); catalyst: Glycerol-3-phosphate acyltransferase (plsB)

## Linked pathways
Glycolysis and Pyruvate Dehydrogenase (SMP0000807) via Dihydroxyacetone phosphate

## Proteins
1-acyl-sn-glycerol-3-phosphate acyltransferase (plsC, P26647); Cardiolipin synthase (clsA, P0A6H8); Glycerol-3-phosphate dehydrogenase [NAD(P)+] (gpsA, P0A6S7); Phosphatidylglycerophosphatase A (pgpA, P18200); CDP-diacylglycerol--serine O-phosphatidyltransferase (pssA, P23830); Putative cardiolipin synthase ybhO (clsB, P0AA84); Glycerol-3-phosphate acyltransferase (plsB, P0A7A7); CDP-diacylglycerol--glycerol-3-phosphate 3-phosphatidyltransferase (pgsA, P0ABF8); cardiolipin synthase c (clsC, P75919); Phosphatidate cytidylyltransferase (cdsA, P0ABG1); acyl-[acp]; Phosphatidylserine decarboxylase proenzyme (psd, P0A8K1); Phosphatidylglycerophosphatase B (pgpB, P0A924)

## Metabolites
CDP-DG(14:0/16:0); CDP-DG(14:0/18:1(9Z)); CL(14:0/16:0/14:0/18:1(9Z)); Carbon dioxide; Coenzyme A; Cytidine monophosphate; Cytidine triphosphate; Dihydroxyacetone phosphate; Ethanolamine; Glycerol; Glycerol 3-phosphate; Hydrogen Ion; L-Serine; LPA(14:0/0:0); NADP; NADPH; PA(14:0/16:0); PE(14:0/16:0); PG(14:0/16:0); PG(14:0/18:1(9Z)); PGP(14:0/18:1(9Z)); PS(14:0/16:0); Palmityl-CoA; Phosphate; Pyrophosphate; Tetradecanoyl-CoA; Water; a holo-[acyl-carrier protein]

## Summary
Phospholipids are membrane components in E. coli. The major phospholipids of E. coli are phosphatidylethanolamine, phosphatidylglycerol, and cardiolipin. All phospholipids contain sn-glycerol-3-phosphate esterified with fatty acids at the sn-1 and sn-2 positions. The reaction starts from a glycerone phosphate (dihydroxyacetone phosphate) produced in glycolysis. The glycerone phosphate is transformed into an sn-glycerol 3-phosphate (glycerol 3 phosphate) by NADPH-driven glycerol-3-phosphate dehydrogenase. sn-Glycerol 3-phosphate is transformed to a 1-acyl-sn-glycerol 3-phosphate (lysophosphatidic acid). This can be achieved by an sn-glycerol-3-phosphate acyltransferase that interacts either with a long-chain acyl-CoA or with an acyl-[acp]. The 1-acyl-sn-glycerol 3-phosphate is transformed into a 1,2-diacyl-sn-glycerol 3-phosphate (phosphatidic acid) through a 1-acylglycerol-3-phosphate O-acyltransferase. This compound is then converted into a CPD-diacylglycerol through a CTP phosphatidate cytididyltransferase. CPD-diacylglycerol can be transformed either into an L-1-phosphatidylserine or an L-1-phosphatidylglycerol-phosphate through a phosphatidylserine synthase or a phosphatidylglycerophosphate synthase, respectively. The L-1-phosphatidylserine transforms into L-1-phosphatidylethanolamine through a phosphatidylserine decarboxylase. On the other hand, L-1-phosphatidylglycerol-phosphate gets transformed into an L-1-phosphatidyl-glycerol through a phosphatidylglycerophosphatase. These 2 products combine to produce a cardiolipin and an ethanolamine. The L-1 phosphatidyl-glycerol can also interact with cardiolipin synthase resulting in a glycerol and a cardiolipin.

## References
PMID 26443744, PMID 8041620, PMID 9278503, PMID 16738553, PMID 10074094, PMID 6251087, PMID 6997313, PMID 1557036, PMID 2995358, PMID 2002065, PMID 9205837, PMID 3042771, PMID 7610040, PMID 3003065, PMID 8195097, PMID 9097040, PMID 2846511, PMID 8940025